One subsystem of Lactobacillus rhamnosus strain Lrh25 (Tjmoutinho/Lactobacillus), a genome-scale metabolic model of Lacticaseibacillus rhamnosus: 3 reactions and 8 genes.
The model file names no subsystems; reactions are grouped by the subsystem or pathway that their identifiers have in BiGG, VMH, KEGG or MetaCyc, so a group may be only a fragment of its pathway.

- ATP + D-fructose-6-phosphate <-> ADP + H+ + D-fructose-1,6-bisphosphate in the cytosol. ATP:D-fructose-6-phosphate 1-phosphotransferase (EC 2.7.1.11), encoded by 47715_._160_._peg_._2406 or 47715_._160_._peg_._2042.
- H2O + D-fructose-1,6-bisphosphate -> Phosphate + D-fructose-6-phosphate in the cytosol. D-Fructose-1,6-bisphosphate 1-phosphohydrolase (EC 3.1.3.11), encoded by 47715_._160_._peg_._931 or 47715_._160_._peg_._2043.
- D-fructose-1,6-bisphosphate <-> Glycerone-phosphate + Glyceraldehyde3-phosphate in the cytosol. D-fructose-1,6-bisphosphate D-glyceraldehyde-3-phosphate-lyase (glycerone-phosphate-forming) (EC 4.1.2.13), encoded by 47715_._160_._peg_._1117 or 47715_._160_._peg_._275 or 47715_._160_._peg_._313 or 47715_._160_._peg_._442.

Subsystem: Methane metabolism